Vitamin B6 metabolism in Desulfosporosinus orientis DSM 765
Subsystem of KBase model GCF_000235605.1, a genome-scale metabolic model of Desulfosporosinus orientis DSM 765. It holds 7 reactions and 10 genes.
The model file names no subsystems; reactions are grouped by the subsystem or pathway that their identifiers have in BiGG, VMH, KEGG or MetaCyc, so a group may be only a fragment of its pathway.

1. D-erythrose 4-phosphate:NAD+ oxidoreductase (rxn01331_c0), EC 1.2.1.72
   H2O + NAD + D-Erythrose4-phosphate -> NADH + 2 H+ + 4-Phosphoerythronate  (cytosol)
   Genes: DESOR_RS15545 and DESOR_RS09855

2. ATP:pyridoxal 5'-phosphotransferase (rxn00124_c0), EC 2.7.1.35
   ATP + Pyridoxal <-> ADP + Pyridoxal phosphate + H+  (cytosol)
   Genes: DESOR_RS21815

3. O-Phospho-4-hydroxy-L-threonine phospho-lyase (adding water) (rxn03446_c0), EC 4.2.3.1
   H2O + 4-(Phosphonooxy)-threonine -> Phosphate + 4-Hydroxy-L-threonine  (cytosol)
   Genes: DESOR_RS16475 and DESOR_RS06685

4. ATP:pyridoxine 5'-phosphotransferase (rxn01396_c0), EC 2.7.1.-, 2.7.1.35
   ATP + Pyridoxol <-> ADP + H+ + Pyridoxine phosphate  (cytosol)
   Genes: DESOR_RS21815

5. ATP:pyridoxal 5'-phosphotransferase (rxn01807_c0), EC 2.7.1.35
   ATP + PM <-> ADP + H+ + Pyridoxamine phosphate  (cytosol)
   Genes: DESOR_RS21815

6. Pyridoxal 5-phosphate synthase (rxn05144_c0)
   L-Glutamine + Glyceraldehyde3-phosphate + D-Ribulose5-phosphate -> 3 H2O + Phosphate + Pyridoxal phosphate + L-Glutamate + H+  (cytosol)
   Genes: DESOR_RS00040 or (DESOR_RS21180 and DESOR_RS00035 and DESOR_RS12275)

7. O-Phospho-4-hydroxy-L-threonine:2-oxoglutarate aminotransferase (rxn03445_c0), EC 2.6.1.52
   2-Oxoglutarate + 4-(Phosphonooxy)-threonine <-> L-Glutamate + 2-Oxo-3-hydroxy-4-phosphobutanoate  (cytosol)
   Genes: DESOR_RS04335

Genes: DESOR_RS15545, DESOR_RS09855, DESOR_RS21815, DESOR_RS16475, DESOR_RS06685, DESOR_RS00040, DESOR_RS21180, DESOR_RS00035, DESOR_RS12275, DESOR_RS04335